Pathway: Basal transcription factors - Methanococcus maripaludis C7
KEGG pathway mmz03022
Organism: Methanococcus maripaludis C7 (Prokaryotes > Archaea > Methanobacteriota > Methanococcus)
Derived from the reference map by orthology, which does not show that the pathway is active here.
Class: Genetic Information Processing > Transcription

Genes
* MmarC7_1038: Transcription factor TFIIB cyclin-related [K03124]
* MmarC7_1260: TATA-box binding [K03120]
* MmarC7_1033: Transcription factor TFIIE, alpha subunit [K03136]
